Cell Envelope Biosynthesis in an organism or community that the file does not name
Subsystem of CP043179 (sDiegoMart/coralme), a genome-scale metabolic model of an organism or community that the file does not name. It holds 109 reactions and 41 genes.
The model file names no subsystems; reactions are grouped by the subsystem or pathway that their identifiers have in BiGG, VMH, KEGG or MetaCyc, so a group may be only a fragment of its pathway.

1. 3-oxoacyl-[acyl-carrier-protein] reductase (n-C4:0), EC 1.1.1.100
   H+ + NADPH + Acetoacetyl-ACP ⇌ NADP+ + (3R)-3-Hydroxyacyl-[acyl-carrier protein]  (cytosol)
   Genes: G_PA14_25660 [FQ342_01855]

2. 3-hydroxyacyl-[acyl-carrier-protein] dehydratase (n-C4:0), EC 4.2.1.58, 4.2.1.59
   (3R)-3-Hydroxyacyl-[acyl-carrier protein] → H2O + But-2-enoyl-[acyl-carrier protein]  (cytosol)
   Genes: G_PA14_17190 [FQ342_04925]

3. Enoyl-[acyl-carrier-protein] reductase (NADH) (n-C4:0), EC 2.3.1.-, 1.3.1.10, 1.3.1.9
   H+ + NADH + But-2-enoyl-[acyl-carrier protein] → NAD+ + Butyryl-ACP (n-C4:0ACP)  (cytosol)
   Genes: G_PA14_41170 [FQ342_26005]

4. 3-oxoacyl-[acyl-carrier-protein] synthase (n-C6:0), EC 2.3.1.86, 2.3.1.179, 2.3.1.41
   H+ + Malonyl-[acyl-carrier protein] + Butyryl-ACP (n-C4:0ACP) → CO2 + Acyl carrier protein + 3-Oxohexanoyl-[acyl-carrier protein]  (cytosol)
   Genes: G_PA14_25690 [FQ342_01845] or G_PA14_43690 [FQ342_02155] or G_PA14_46490 [FQ342_25360]

5. 3-oxoacyl-[acyl-carrier-protein] reductase (n-C6:0), EC 1.1.1.100, 2.3.1.-, 2.3.1.85, 2.3.1.86
   H+ + NADPH + 3-Oxohexanoyl-[acyl-carrier protein] ⇌ NADP+ + (R)-3-Hydroxyhexanoyl-[acyl-carrier protein]  (cytosol)
   Genes: G_PA14_25660 [FQ342_01855]

6. 3-hydroxyacyl-[acyl-carrier-protein] dehydratase (n-C6:0), EC 2.3.1.-, 2.3.1.85, 2.3.1.86, 4.2.1.58, 4.2.1.59
   (R)-3-Hydroxyhexanoyl-[acyl-carrier protein] → H2O + Trans-Hex-2-enoyl-[acyl-carrier protein]  (cytosol)
   Genes: G_PA14_17190 [FQ342_04925]

7. Enoyl-[acyl-carrier-protein] reductase (NADH) (n-C6:0), EC 2.3.1.-, 1.3.1.10, 1.3.1.9
   H+ + NADH + Trans-Hex-2-enoyl-[acyl-carrier protein] → NAD+ + Hexanoyl-ACP (n-C6:0ACP)  (cytosol)
   Genes: G_PA14_41170 [FQ342_26005]

8. 3-oxoacyl-[acyl-carrier-protein] synthase (n-C8:0), EC 2.3.1.86, 2.3.1.179, 2.3.1.41
   H+ + Malonyl-[acyl-carrier protein] + Hexanoyl-ACP (n-C6:0ACP) → CO2 + Acyl carrier protein + 3-Oxooctanoyl-[acyl-carrier protein]  (cytosol)
   Genes: G_PA14_25690 [FQ342_01845] or G_PA14_43690 [FQ342_02155] or G_PA14_46490 [FQ342_25360]

9. 3-oxoacyl-[acyl-carrier-protein] reductase (n-C8:0), EC 1.1.1.100, 2.3.1.-, 2.3.1.85, 2.3.1.86
   H+ + NADPH + 3-Oxooctanoyl-[acyl-carrier protein] ⇌ NADP+ + (R)-3-Hydroxyoctanoyl-[acyl-carrier protein]  (cytosol)
   Genes: G_PA14_25660 [FQ342_01855]

10. 3-hydroxyacyl-[acyl-carrier-protein] dehydratase (n-C8:0), EC 2.3.1.-, 2.3.1.85, 2.3.1.86, 4.2.1.58, 4.2.1.59, 4.2.1.61
   (R)-3-Hydroxyoctanoyl-[acyl-carrier protein] → H2O + Trans-Oct-2-enoyl-[acyl-carrier protein]  (cytosol)
   Genes: G_PA14_17190 [FQ342_04925]

11. Enoyl-[acyl-carrier-protein] reductase (NADH) (n-C8:0), EC 2.3.1.-, 1.3.1.10, 1.3.1.9
   H+ + NADH + Trans-Oct-2-enoyl-[acyl-carrier protein] → NAD+ + Octanoyl-ACP (n-C8:0ACP)  (cytosol)
   Genes: G_PA14_41170 [FQ342_26005]

12. 3-oxoacyl-[acyl-carrier-protein] synthase (n-C10:0), EC 2.3.1.86, 2.3.1.179, 2.3.1.41
   H+ + Malonyl-[acyl-carrier protein] + Octanoyl-ACP (n-C8:0ACP) → CO2 + Acyl carrier protein + 3-Oxodecanoyl-[acyl-carrier protein]  (cytosol)
   Genes: G_PA14_25690 [FQ342_01845] or G_PA14_43690 [FQ342_02155] or G_PA14_46490 [FQ342_25360]

13. 3-oxoacyl-[acyl-carrier-protein] reductase (n-C10:0), EC 1.1.1.100, 2.3.1.-, 2.3.1.85, 2.3.1.86
   H+ + NADPH + 3-Oxodecanoyl-[acyl-carrier protein] ⇌ NADP+ + (R)-3-Hydroxydecanoyl-[acyl-carrier protein]  (cytosol)
   Genes: G_PA14_25660 [FQ342_01855]

14. 3-hydroxyacyl-[acyl-carrier-protein] dehydratase (n-C10:0), EC 2.3.1.-, 2.3.1.85, 2.3.1.86, 4.2.1.58, 4.2.1.59, 4.2.1.60, 4.2.1.61
   (R)-3-Hydroxydecanoyl-[acyl-carrier protein] → H2O + Trans-Dec-2-enoyl-[acyl-carrier protein]  (cytosol)
   Genes: G_PA14_17190 [FQ342_04925]

15. Enoyl-[acyl-carrier-protein] reductase (NADH) (n-C10:0), EC 2.3.1.-, 1.3.1.10, 1.3.1.9
   H+ + NADH + Trans-Dec-2-enoyl-[acyl-carrier protein] → NAD+ + Decanoyl-ACP (n-C10:0ACP)  (cytosol)
   Genes: G_PA14_41170 [FQ342_26005]

16. 3-oxoacyl-[acyl-carrier-protein] synthase (n-C12:0), EC 2.3.1.86, 2.3.1.179, 2.3.1.41
   H+ + Malonyl-[acyl-carrier protein] + Decanoyl-ACP (n-C10:0ACP) → CO2 + Acyl carrier protein + 3-Oxododecanoyl-[acyl-carrier protein]  (cytosol)
   Genes: G_PA14_25690 [FQ342_01845] or G_PA14_43690 [FQ342_02155] or G_PA14_46490 [FQ342_25360]

17. 3-oxoacyl-[acyl-carrier-protein] reductase (n-C12:0), EC 1.1.1.100, 2.3.1.-, 2.3.1.85, 2.3.1.86
   H+ + NADPH + 3-Oxododecanoyl-[acyl-carrier protein] ⇌ NADP+ + (R)-3-Hydroxydodecanoyl-[acyl-carrier protein]  (cytosol)
   Genes: G_PA14_25660 [FQ342_01855]

18. 3-hydroxyacyl-[acyl-carrier-protein] dehydratase (n-C12:0), EC 2.3.1.-, 2.3.1.85, 2.3.1.86, 4.2.1.58, 4.2.1.59, 4.2.1.60, 4.2.1.61
   (R)-3-Hydroxydodecanoyl-[acyl-carrier protein] → H2O + Trans-Dodec-2-enoyl-[acyl-carrier protein]  (cytosol)
   Genes: G_PA14_17190 [FQ342_04925]

19. Enoyl-[acyl-carrier-protein] reductase (NADH) (n-C12:0), EC 2.3.1.-, 1.3.1.10, 1.3.1.9
   H+ + NADH + Trans-Dodec-2-enoyl-[acyl-carrier protein] → NAD+ + Dodecanoyl-ACP (n-C12:0ACP)  (cytosol)
   Genes: G_PA14_41170 [FQ342_26005]

20. 3-oxoacyl-[acyl-carrier-protein] synthase (n-C14:0), EC 2.3.1.86, 2.3.1.179, 2.3.1.41
   H+ + Malonyl-[acyl-carrier protein] + Dodecanoyl-ACP (n-C12:0ACP) → CO2 + Acyl carrier protein + 3-Oxotetradecanoyl-[acyl-carrier protein]  (cytosol)
   Genes: G_PA14_25690 [FQ342_01845] or G_PA14_43690 [FQ342_02155] or G_PA14_46490 [FQ342_25360]

21. 3-oxoacyl-[acyl-carrier-protein] reductase (n-C14:0), EC 1.1.1.100, 2.3.1.-, 2.3.1.85, 2.3.1.86
   H+ + NADPH + 3-Oxotetradecanoyl-[acyl-carrier protein] ⇌ NADP+ + (R)-3-Hydroxytetradecanoyl-[acyl-carrier protein]  (cytosol)
   Genes: G_PA14_25660 [FQ342_01855]

22. 3-hydroxyacyl-[acyl-carrier-protein] dehydratase (n-C14:0), EC 2.3.1.-, 2.3.1.85, 2.3.1.86, 4.2.1.59, 4.2.1.61
   (R)-3-Hydroxytetradecanoyl-[acyl-carrier protein] → H2O + Trans-Tetradec-2-enoyl-[acyl-carrier protein]  (cytosol)
   Genes: G_PA14_17190 [FQ342_04925]

23. Enoyl-[acyl-carrier-protein] reductase (NADH) (n-C14:0), EC 2.3.1.-, 1.3.1.10, 1.3.1.9
   H+ + NADH + Trans-Tetradec-2-enoyl-[acyl-carrier protein] → NAD+ + Myristoyl-ACP (n-C14:0ACP)  (cytosol)
   Genes: G_PA14_41170 [FQ342_26005]

24. 3-oxoacyl-[acyl-carrier-protein] synthase (n-C16:0), EC 2.3.1.86, 2.3.1.179, 2.3.1.41
   H+ + Malonyl-[acyl-carrier protein] + Myristoyl-ACP (n-C14:0ACP) → CO2 + Acyl carrier protein + 3-Oxohexadecanoyl-[acyl-carrier protein]  (cytosol)
   Genes: G_PA14_25690 [FQ342_01845] or G_PA14_43690 [FQ342_02155] or G_PA14_46490 [FQ342_25360]

25. 3-oxoacyl-[acyl-carrier-protein] reductase (n-C16:0), EC 1.1.1.100, 2.3.1.-, 2.3.1.85, 2.3.1.86
   H+ + NADPH + 3-Oxohexadecanoyl-[acyl-carrier protein] ⇌ NADP+ + R-3-hydroxypalmitoyl-[acyl-carrier protein]  (cytosol)
   Genes: G_PA14_25660 [FQ342_01855]

26. 3-hydroxyacyl-[acyl-carrier-protein] dehydratase (n-C16:0), EC 2.3.1.-, 2.3.1.85, 2.3.1.86, 4.2.1.59, 4.2.1.61
   R-3-hydroxypalmitoyl-[acyl-carrier protein] → H2O + Trans-Hexadec-2-enoyl-[acyl-carrier protein]  (cytosol)
   Genes: G_PA14_17190 [FQ342_04925]

27. Enoyl-[acyl-carrier-protein] reductase (NADH) (n-C16:0), EC 1.3.1.9, 1.3.1.10
   H+ + NADH + Trans-Hexadec-2-enoyl-[acyl-carrier protein] → NAD+ + Palmitoyl-ACP (n-C16:0ACP)  (cytosol)
   Genes: G_PA14_41170 [FQ342_26005]

28. 3-oxoacyl-[acyl-carrier-protein] synthase (n-C18:0), EC 2.3.1.41
   H+ + Malonyl-[acyl-carrier protein] + Palmitoyl-ACP (n-C16:0ACP) → CO2 + Acyl carrier protein + 3-Oxooctadecanoyl-[acyl-carrier protein]  (cytosol)
   Genes: G_PA14_43690 [FQ342_02155]

29. 3-oxoacyl-[acyl-carrier-protein] reductase (n-C18:0), EC 1.1.1.100
   H+ + NADPH + 3-Oxooctadecanoyl-[acyl-carrier protein] ⇌ NADP+ + (R)-3-Hydroxyoctadecanoyl-[acyl-carrier protein]  (cytosol)
   Genes: G_PA14_25660 [FQ342_01855]

30. 3-hydroxyacyl-[acyl-carrier-protein] dehydratase (n-C18:0), EC 2.3.1.-, 4.2.1.-, 4.2.1.61, 4.2.1.59
   (R)-3-Hydroxyoctadecanoyl-[acyl-carrier protein] → H2O + Trans-octadec-2-enoyl-[acyl-carrier protein]  (cytosol)
   Genes: G_PA14_17190 [FQ342_04925]

31. Enoyl-[acyl-carrier-protein] reductase (NADH) (n-C18:0), EC 1.3.1.9, 1.3.1.10
   H+ + NADH + Trans-octadec-2-enoyl-[acyl-carrier protein] → NAD+ + Octadecanoyl-ACP (n-C18:0ACP)  (cytosol)
   Genes: G_PA14_41170 [FQ342_26005]

32. Acyl-[acyl-carrier-protein] synthetase (n-C14:0), EC 6.2.1.20
   ATP + Tetradecanoate (n-C14:0) + Acyl carrier protein → AMP + Diphosphate + Myristoyl-ACP (n-C14:0ACP)  (cytosol)
   Genes: G_PA14_25670 [FQ342_01850]

33. Fatty-acyl-ACP hydrolase, EC 3.1.2.14
   H2O + Myristoyl-ACP (n-C14:0ACP) → H+ + Tetradecanoate (n-C14:0) + Acyl carrier protein  (cytosol)
   Genes: G_PA14_56600 [FQ342_04160]

34. Acyl-[acyl-carrier-protein] synthetase  (n-C14:1), EC 6.2.1.20
   ATP + Tetradecenoate (n-C14:1) + Acyl carrier protein → AMP + Diphosphate + Cis-tetradec-7-enoyl-[acyl-carrier protein] (n-C14:1)  (cytosol)
   Genes: G_PA14_25670 [FQ342_01850]

35. 3-oxoacyl-[acyl-carrier-protein] synthase (n-C16:1), EC 2.3.1.41
   H+ + Malonyl-[acyl-carrier protein] + Cis-tetradec-7-enoyl-[acyl-carrier protein] (n-C14:1) → CO2 + Acyl carrier protein + 3-oxo-cis-palm-9-eoyl-[acyl-carrier protein]  (cytosol)
   Genes: G_PA14_43690 [FQ342_02155]

36. 3-oxoacyl-[acyl-carrier-protein] reductase (n-C16:1), EC 1.1.1.100
   H+ + NADPH + 3-oxo-cis-palm-9-eoyl-[acyl-carrier protein] → NADP+ + (R)-3-hydroxy-cis-palm-9-eoyl-[acyl-carrier protein]  (cytosol)
   Genes: G_PA14_25660 [FQ342_01855]

37. 3-hydroxyacyl-[acyl-carrier-protein] dehydratase (n-C16:1), EC 4.2.1.61, 4.2.1.59
   (R)-3-hydroxy-cis-palm-9-eoyl-[acyl-carrier protein] → H2O + Trans-3-cis-9-palmitoleoyl-[acyl-carrier protein]  (cytosol)
   Genes: G_PA14_17190 [FQ342_04925]

38. Enoyl-[acyl-carrier-protein] reductase (NADH) (n-C16:1), EC 1.3.1.9, 1.3.1.10
   H+ + NADH + Trans-3-cis-9-palmitoleoyl-[acyl-carrier protein] → NAD+ + Cis-hexadec-9-enoyl-[acyl-carrier protein] (n-C16:1)  (cytosol)
   Genes: G_PA14_41170 [FQ342_26005]

39. 3-oxoacyl-[acyl-carrier-protein] synthase (n-C18:1), EC 2.3.1.179, 2.3.1.41
   H+ + Malonyl-[acyl-carrier protein] + Cis-hexadec-9-enoyl-[acyl-carrier protein] (n-C16:1) → CO2 + Acyl carrier protein + 3-oxo-cis-vacc-11-enoyl-[acyl-carrier protein]  (cytosol)
   Genes: G_PA14_43690 [FQ342_02155]

40. 3-oxoacyl-[acyl-carrier-protein] reductase (n-C18:1), EC 1.1.1.100
   H+ + NADPH + 3-oxo-cis-vacc-11-enoyl-[acyl-carrier protein] → NADP+ + (R)-3-hydroxy-cis-vacc-11-enoyl-[acyl-carrier protein]  (cytosol)
   Genes: G_PA14_25660 [FQ342_01855]

41. 3-hydroxyacyl-[acyl-carrier-protein] dehydratase (n-C18:1), EC 4.2.1.61, 4.2.1.59
   (R)-3-hydroxy-cis-vacc-11-enoyl-[acyl-carrier protein] → H2O + Trans-3-cis-11-vacceoyl-[acyl-carrier protein]  (cytosol)
   Genes: G_PA14_17190 [FQ342_04925]

42. Enoyl-[acyl-carrier-protein] reductase (NADH) (n-C18:1), EC 1.3.1.9, 1.3.1.10
   H+ + NADH + Trans-3-cis-11-vacceoyl-[acyl-carrier protein] → NAD+ + Cis-octadec-11-enoyl-[acyl-carrier protein] (n-C18:1)  (cytosol)
   Genes: G_PA14_41170 [FQ342_26005]

43. Acyl-[acyl-carrier-protein] synthetase  (n-C16:0), EC 6.2.1.20
   ATP + Hexadecanoate (n-C16:0) + Acyl carrier protein → AMP + Diphosphate + Palmitoyl-ACP (n-C16:0ACP)  (cytosol)
   Genes: G_PA14_25670 [FQ342_01850]

44. Fatty-acyl-ACP hydrolase, EC 3.1.2.14
   H2O + Palmitoyl-ACP (n-C16:0ACP) → H+ + Hexadecanoate (n-C16:0) + Acyl carrier protein  (cytosol)
   Genes: G_PA14_56600 [FQ342_04160]

45. Acyl-[acyl-carrier-protein] synthetase  (n-C16:1)
   ATP + Hexadecenoate (n-C16:1) + Acyl carrier protein → AMP + Diphosphate + Cis-hexadec-9-enoyl-[acyl-carrier protein] (n-C16:1)  (cytosol)
   Genes: G_PA14_25670 [FQ342_01850]

46. Fatty-acyl-ACP hydrolase, EC 3.1.2.14
   H2O + Cis-hexadec-9-enoyl-[acyl-carrier protein] (n-C16:1) → H+ + Hexadecenoate (n-C16:1) + Acyl carrier protein  (cytosol)
   Genes: G_PA14_56600 [FQ342_04160]

47. Acyl-[acyl-carrier-protein] synthetase  (n-C18:1)
   ATP + Octadecenoate (n-C18:1) + Acyl carrier protein → AMP + Diphosphate + Cis-octadec-11-enoyl-[acyl-carrier protein] (n-C18:1)  (cytosol)
   Genes: G_PA14_25670 [FQ342_01850]

48. Acyl-[acyl-carrier-protein] synthetase  (n-C18:0), EC 6.2.1.20
   ATP + Octadecanoate (n-C18:0) + Acyl carrier protein → AMP + Diphosphate + Octadecanoyl-ACP (n-C18:0ACP)  (cytosol)
   Genes: G_PA14_25670 [FQ342_01850]

49. Acyl-[acyl-carrier-protein] synthetase  (n-C12:0), EC 6.2.1.
   ATP + Dodecanoate (n-C12:0) + Acyl carrier protein → AMP + Diphosphate + Dodecanoyl-ACP (n-C12:0ACP)  (cytosol)
   Genes: G_PA14_25670 [FQ342_01850]

50. Fatty-acyl-ACP hydrolase, EC 3.1.2.21
   H2O + Dodecanoyl-ACP (n-C12:0ACP) → H+ + Dodecanoate (n-C12:0) + Acyl carrier protein  (cytosol)
   Genes: G_PA14_56600 [FQ342_04160]

51. Acyl-[acyl-carrier-protein] synthetase  (n-C10:0), EC 6.2.1.20
   ATP + Acyl carrier protein + Decanoate (n-C10:0) → AMP + Diphosphate + Decanoyl-ACP (n-C10:0ACP)  (cytosol)
   Genes: G_PA14_25670 [FQ342_01850]

52. Fatty-acyl-ACP hydrolase, EC 3.1.2.21
   H2O + Decanoyl-ACP (n-C10:0ACP) → H+ + Acyl carrier protein + Decanoate (n-C10:0)  (cytosol)
   Genes: G_PA14_56600 [FQ342_04160]

53. Acyl-[acyl-carrier-protein] synthetase  (n-C8:0), EC 6.2.1.
   ATP + Acyl carrier protein + Octanoate (n-C8:0) → AMP + Diphosphate + Octanoyl-ACP (n-C8:0ACP)  (cytosol)
   Genes: G_PA14_25670 [FQ342_01850]

54. Fatty-acyl-ACP hydrolase, EC 3.1.2.21
   H2O + Octanoyl-ACP (n-C8:0ACP) → H+ + Acyl carrier protein + Octanoate (n-C8:0)  (cytosol)
   Genes: G_PA14_56600 [FQ342_04160]

55. Fatty-acyl-ACP hydrolase, EC 3.1.2.14
   H2O + Cis-tetradec-7-enoyl-[acyl-carrier protein] (n-C14:1) → H+ + Tetradecenoate (n-C14:1) + Acyl carrier protein  (cytosol)
   Genes: G_PA14_56600 [FQ342_04160]

56. Trans-2-decenoyl-ACP isomerase, EC 4.2.1.59, 5.3.3.14
   Trans-Dec-2-enoyl-[acyl-carrier protein] ⇌ Cis-dec-3-enoyl-[acyl-carrier protein] (n-C10:1)  (cytosol)
   Genes: G_PA14_43680 [FQ342_02150]

57. 3-oxoacyl-[acyl-carrier-protein] synthase (n-C12:1), EC 2.3.1.41
   H+ + Malonyl-[acyl-carrier protein] + Cis-dec-3-enoyl-[acyl-carrier protein] (n-C10:1) → CO2 + Acyl carrier protein + 3-oxo-cis-dodec-5-enoyl-[acyl-carrier protein]  (cytosol)
   Genes: G_PA14_43690 [FQ342_02155]

58. 3-oxoacyl-[acyl-carrier-protein] reductase (n-C12:1), EC 1.1.1.100
   H+ + NADPH + 3-oxo-cis-dodec-5-enoyl-[acyl-carrier protein] → NADP+ + (R)-3-hydroxy-cis-dodec-5-enoyl-[acyl-carrier protein]  (cytosol)
   Genes: G_PA14_25660 [FQ342_01855]

59. 3-hydroxyacyl-[acyl-carrier-protein] dehydratase (n-C12:1), EC 4.2.1.61, 4.2.1.59
   (R)-3-hydroxy-cis-dodec-5-enoyl-[acyl-carrier protein] → H2O + Trans-3-cis-5-dodecenoyl-[acyl-carrier protein]  (cytosol)
   Genes: G_PA14_17190 [FQ342_04925]

60. Enoyl-[acyl-carrier-protein] reductase (NADH) (n-C12:1), EC 1.3.1.9, 1.3.1.44
   H+ + NADH + Trans-3-cis-5-dodecenoyl-[acyl-carrier protein] → NAD+ + Cis-dodec-5-enoyl-[acyl-carrier protein] (n-C12:1)  (cytosol)
   Genes: G_PA14_25900 [FQ342_25860]

61. 3-oxoacyl-[acyl-carrier-protein] synthase (n-C14:1), EC 2.3.1.41
   H+ + Malonyl-[acyl-carrier protein] + Cis-dodec-5-enoyl-[acyl-carrier protein] (n-C12:1) → CO2 + Acyl carrier protein + 3-oxo-cis-myristol-7-eoyl-[acyl-carrier protein]  (cytosol)
   Genes: G_PA14_43690 [FQ342_02155]

62. 3-oxoacyl-[acyl-carrier-protein] reductase (n-C14:1), EC 1.1.1.100
   H+ + NADPH + 3-oxo-cis-myristol-7-eoyl-[acyl-carrier protein] → NADP+ + (R)-3-hydroxy-cis-myristol-7-eoyl-[acyl-carrier protein]  (cytosol)
   Genes: G_PA14_25660 [FQ342_01855]

63. 3-hydroxyacyl-[acyl-carrier-protein] dehydratase (n-C14:1), EC 4.2.1.61, 4.2.1.59
   (R)-3-hydroxy-cis-myristol-7-eoyl-[acyl-carrier protein] → H2O + Trans-3-cis-7-myristoleoyl-[acyl-carrier protein]  (cytosol)
   Genes: G_PA14_17190 [FQ342_04925]

64. Enoyl-[acyl-carrier-protein] reductase (NADH) (n-C14:1), EC 1.3.1.9, 1.3.1.10
   H+ + NADH + Trans-3-cis-7-myristoleoyl-[acyl-carrier protein] → NAD+ + Cis-tetradec-7-enoyl-[acyl-carrier protein] (n-C14:1)  (cytosol)
   Genes: G_PA14_41170 [FQ342_26005]

65. D-alanine-D-alanine ligase (reversible), EC 6.3.2.4
   ATP + 2 D-Alanine ⇌ ADP + Phosphate + H+ + D-Alanyl-D-alanine  (cytosol)
   Genes: G_PA14_57320 [FQ342_16895]

66. UDP-N-acetylmuramoyl-L-alanyl-D-glutamyl-meso-2,6-diaminopimeloyl-D-alanyl-D-alanine synthetase, EC 6.3.2.10
   ATP + D-Alanyl-D-alanine + UDP-N-acetylmuramoyl-L-alanyl-D-gamma-glutamyl-meso-2,6-diaminopimelate → ADP + Phosphate + H+ + UDP-N-acetylmuramoyl-L-alanyl-D-glutamyl-meso-2,6-diaminopimeloyl-D-alanyl-D-alanine  (cytosol)
   Genes: G_PA14_57390 [FQ342_16865]

67. Phospho-N-acetylmuramoyl-pentapeptide-transferase (meso-2,6-diaminopimelate), EC 2.7.8.13
   Undecaprenyl phosphate + UDP-N-acetylmuramoyl-L-alanyl-D-glutamyl-meso-2,6-diaminopimeloyl-D-alanyl-D-alanine → UMP + Undecaprenyl-diphospho-N-acetylmuramoyl-L-alanyl-D-glutamyl-meso-2,6-diaminopimeloyl-D-alanyl-D-alanine  (cytosol)
   Genes: G_PA14_57380 [FQ342_16870]

68. UDP-N-acetylglucosamine-N-acetylmuramyl-(pentapeptide)pyrophosphoryl-undecaprenol N-acetylglucosamine transferase, EC 2.4.1.227
   UDP-N-acetyl-D-glucosamine + Undecaprenyl-diphospho-N-acetylmuramoyl-L-alanyl-D-glutamyl-meso-2,6-diaminopimeloyl-D-alanyl-D-alanine → H+ + UDP + Undecaprenyl-diphospho-N-acetylmuramoyl-(N-acetylglucosamine)-L-ala-D-glu-meso-2,6-diaminopimeloyl-D-ala-D-ala  (cytosol)
   Genes: G_PA14_57340 [FQ342_16885]

69. Ethanolamine ammonia-lyase, EC 4.3.1.7
   Ethanolamine → Ammonium + Acetaldehyde  (cytosol)
   Genes: G_PA14_11770 [FQ342_14840] and G_PA14_11760 [FQ342_14835]

70. Fatty-acid-CoA ligase (decanoate transport via vectoral Co-A coupling), EC 6.2.1.-, 6.2.1.3
   ATP [cytosol] + CoA [cytosol] + H+ [periplasm] + Decanoate (n-C10:0) [periplasm] → H+ [cytosol] + AMP [cytosol] + Diphosphate [cytosol] + Decanoyl-CoA (n-C10:0CoA) [cytosol]
   Genes: G_PA14_21370 [FQ342_19380] or G_PA14_21340 [FQ342_19375] or G_PA14_31470 [FQ342_22700] or G_PA14_13110 [FQ342_16600] or G_PA14_43610 [FQ342_02115]

71. Fatty-acid-CoA thioesterase (decanoate), EC 3.1.2.2, 3.1.2.-
   H2O + Decanoyl-CoA (n-C10:0CoA) → H+ + CoA + Decanoate (n-C10:0)  (cytosol)
   Genes: G_PA14_12870 [FQ342_15195]

72. Fatty-acid-CoA ligase (dodecanoate transport via vectoral Co-A coupling), EC 6.2.1.-, 6.2.1.3
   ATP [cytosol] + CoA [cytosol] + H+ [periplasm] + Dodecanoate (n-C12:0) [periplasm] → H+ [cytosol] + AMP [cytosol] + Diphosphate [cytosol] + Dodecanoyl-CoA (n-C12:0CoA) [cytosol]
   Genes: G_PA14_21370 [FQ342_19380] or G_PA14_21340 [FQ342_19375] or G_PA14_31470 [FQ342_22700] or G_PA14_13110 [FQ342_16600] or G_PA14_43610 [FQ342_02115]

73. Fatty-acid-CoA thioesterase (dodecanoate), EC 3.1.2.2, 3.1.2.-
   H2O + Dodecanoyl-CoA (n-C12:0CoA) → H+ + CoA + Dodecanoate (n-C12:0)  (cytosol)
   Genes: G_PA14_12870 [FQ342_15195]

74. Fatty-acid-CoA ligase (tetradecanoate transport via vectoral Co-A coupling), EC 6.2.1.-, 6.2.1.3
   ATP [cytosol] + CoA [cytosol] + H+ [periplasm] + Tetradecanoate (n-C14:0) [periplasm] → H+ [cytosol] + AMP [cytosol] + Diphosphate [cytosol] + Tetradecanoyl-CoA (n-C14:0CoA) [cytosol]
   Genes: G_PA14_21370 [FQ342_19380] or G_PA14_21340 [FQ342_19375] or G_PA14_31470 [FQ342_22700] or G_PA14_13110 [FQ342_16600] or G_PA14_43610 [FQ342_02115]

75. Fatty-acid-CoA thioesterase (tetradecanoate), EC 3.1.2.2, 3.1.2.-
   H2O + Tetradecanoyl-CoA (n-C14:0CoA) → H+ + CoA + Tetradecanoate (n-C14:0)  (cytosol)
   Genes: G_PA14_12870 [FQ342_15195]

76. Fatty-acid-CoA ligase (tetradecenoate transport via vectoral Co-A coupling), EC 6.2.1.-, 6.2.1.3
   ATP [cytosol] + CoA [cytosol] + H+ [periplasm] + Tetradecenoate (n-C14:1) [periplasm] → H+ [cytosol] + AMP [cytosol] + Diphosphate [cytosol] + Tetradecenoyl-CoA (n-C14:1CoA) [cytosol]
   Genes: G_PA14_21370 [FQ342_19380] or G_PA14_21340 [FQ342_19375] or G_PA14_31470 [FQ342_22700] or G_PA14_13110 [FQ342_16600] or G_PA14_43610 [FQ342_02115]

77. Fatty-acid-CoA thioesterase (tetradecenoate), EC 3.1.2.-
   H2O + Tetradecenoyl-CoA (n-C14:1CoA) → H+ + CoA + Tetradecenoate (n-C14:1)  (cytosol)
   Genes: G_PA14_12870 [FQ342_15195]

78. Fatty-acid-CoA ligase (hexadecanoate transport via vectoral Co-A coupling), EC 6.2.1.-, 6.2.1.3
   ATP [cytosol] + CoA [cytosol] + H+ [periplasm] + Hexadecanoate (n-C16:0) [periplasm] → H+ [cytosol] + AMP [cytosol] + Diphosphate [cytosol] + Palmitoyl-CoA (n-C16:0CoA) [cytosol]
   Genes: G_PA14_21370 [FQ342_19380] or G_PA14_21340 [FQ342_19375] or G_PA14_31470 [FQ342_22700] or G_PA14_13110 [FQ342_16600] or G_PA14_43610 [FQ342_02115]

79. Fatty-acid-CoA thioesterase (hexadecanoate), EC 3.1.2.2, 3.1.2.22, 3.1.2.-
   H2O + Palmitoyl-CoA (n-C16:0CoA) → H+ + CoA + Hexadecanoate (n-C16:0)  (cytosol)
   Genes: G_PA14_12870 [FQ342_15195]

80. Fatty-acid-CoA ligase (hexadecenoate transport via vectoral Co-A coupling), EC 6.2.1.-, 6.2.1.3
   ATP [cytosol] + CoA [cytosol] + H+ [periplasm] + Hexadecenoate (n-C16:1) [periplasm] → H+ [cytosol] + AMP [cytosol] + Diphosphate [cytosol] + Hexadecenoyl-CoA (n-C16:1CoA) [cytosol]
   Genes: G_PA14_21370 [FQ342_19380] or G_PA14_21340 [FQ342_19375] or G_PA14_31470 [FQ342_22700] or G_PA14_13110 [FQ342_16600] or G_PA14_43610 [FQ342_02115]

81. Fatty-acid-CoA thioesterase (hexadecenoate), EC 3.1.2.-
   H2O + Hexadecenoyl-CoA (n-C16:1CoA) → H+ + CoA + Hexadecenoate (n-C16:1)  (cytosol)
   Genes: G_PA14_12870 [FQ342_15195]

82. Fatty-acid-CoA ligase (octadecanoate transport via vectoral Co-A coupling), EC 6.2.1.-, 6.2.1.3
   ATP [cytosol] + CoA [cytosol] + H+ [periplasm] + Octadecanoate (n-C18:0) [periplasm] → H+ [cytosol] + AMP [cytosol] + Diphosphate [cytosol] + Stearoyl-CoA (n-C18:0CoA) [cytosol]
   Genes: G_PA14_21370 [FQ342_19380] or G_PA14_21340 [FQ342_19375] or G_PA14_31470 [FQ342_22700] or G_PA14_13110 [FQ342_16600] or G_PA14_43610 [FQ342_02115]

83. Fatty-acid-CoA thioesterase (octadecanoate), EC 3.1.2.2, 3.1.2.-
   H2O + Stearoyl-CoA (n-C18:0CoA) → H+ + CoA + Octadecanoate (n-C18:0)  (cytosol)
   Genes: G_PA14_12870 [FQ342_15195]

84. Fatty-acid-CoA ligase (octadecenoate transport via vectoral Co-A coupling), EC 6.2.1.-, 6.2.1.3
   ATP [cytosol] + CoA [cytosol] + H+ [periplasm] + Octadecenoate (n-C18:1) [periplasm] → H+ [cytosol] + AMP [cytosol] + Diphosphate [cytosol] + Octadecenoyl-CoA (n-C18:1CoA) [cytosol]
   Genes: G_PA14_21370 [FQ342_19380] or G_PA14_21340 [FQ342_19375] or G_PA14_31470 [FQ342_22700] or G_PA14_13110 [FQ342_16600] or G_PA14_43610 [FQ342_02115]

85. Fatty-acid-CoA thioesterase (octadecenoate), EC 3.1.2.-
   H2O + Octadecenoyl-CoA (n-C18:1CoA) → H+ + CoA + Octadecenoate (n-C18:1)  (cytosol)
   Genes: G_PA14_12870 [FQ342_15195]

86. Fatty-acid-CoA ligase (hexanoate transport via vectoral Co-A coupling), EC 6.2.1.-, 6.2.1.3
   ATP [cytosol] + CoA [cytosol] + H+ [periplasm] + Hexanoate (n-C6:0) [periplasm] → H+ [cytosol] + AMP [cytosol] + Diphosphate [cytosol] + Hexanoyl-CoA (n-C6:0CoA) [cytosol]
   Genes: G_PA14_21370 [FQ342_19380] or G_PA14_21340 [FQ342_19375] or G_PA14_31470 [FQ342_22700] or G_PA14_13110 [FQ342_16600] or G_PA14_43610 [FQ342_02115]

87. Fatty-acid-CoA thioesterase (hexanoate), EC 3.1.2.-
   H2O + Hexanoyl-CoA (n-C6:0CoA) → H+ + CoA + Hexanoate (n-C6:0)  (cytosol)
   Genes: G_PA14_12870 [FQ342_15195]

88. Fatty-acid-CoA ligase (octanoate transport via vectoral Co-A coupling), EC 6.2.1.-, 6.2.1.3
   ATP [cytosol] + CoA [cytosol] + H+ [periplasm] + Octanoate (n-C8:0) [periplasm] → H+ [cytosol] + AMP [cytosol] + Diphosphate [cytosol] + Octanoyl-CoA (n-C8:0CoA) [cytosol]
   Genes: G_PA14_21370 [FQ342_19380] or G_PA14_21340 [FQ342_19375] or G_PA14_31470 [FQ342_22700] or G_PA14_13110 [FQ342_16600] or G_PA14_43610 [FQ342_02115]

89. Fatty-acid-CoA thioesterase (octanoate), EC 3.1.2.-
   H2O + Octanoyl-CoA (n-C8:0CoA) → H+ + CoA + Octanoate (n-C8:0)  (cytosol)
   Genes: G_PA14_12870 [FQ342_15195]

90. Glucosamine-1-phosphate N-acetyltransferase, EC 2.3.1.157, 2.3.1.4, 2.7.7.23
   Acetyl-CoA + D-Glucosamine 1-phosphate → H+ + CoA + N-Acetyl-D-glucosamine 1-phosphate  (cytosol)
   Genes: G_PA14_73220 [FQ342_11075]

91. UDP-N-acetylglucosamine diphosphorylase, EC 2.7.7.23, 2.3.1.157
   H+ + N-Acetyl-D-glucosamine 1-phosphate + UTP → Diphosphate + UDP-N-acetyl-D-glucosamine  (cytosol)
   Genes: G_PA14_73220 [FQ342_11075]

92. UDP-N-acetylglucosamine 1-carboxyvinyltransferase, EC 2.5.1.7
   Phosphoenolpyruvate + UDP-N-acetyl-D-glucosamine → Phosphate + UDP-N-acetyl-3-O-(1-carboxyvinyl)-D-glucosamine  (cytosol)
   Genes: G_PA14_57810 [FQ342_06225]

93. UDP-N-acetylenolpyruvoylglucosamine reductase, EC 1.3.1.98
   H+ + NADPH + UDP-N-acetyl-3-O-(1-carboxyvinyl)-D-glucosamine → NADP+ + UDP-N-acetylmuramate  (cytosol)
   Genes: G_PA14_25550 [FQ342_01925]

94. UDP-N-acetylmuramoyl-L-alanine synthetase, EC 6.3.2.8
   ATP + L-Alanine + UDP-N-acetylmuramate → ADP + Phosphate + H+ + UDP-N-acetylmuramoyl-L-alanine  (cytosol)
   Genes: G_PA14_57330 [FQ342_16890]

95. UDP-N-acetylmuramoyl-L-alanyl-D-glutamate synthetase, EC 6.3.2.9
   ATP + D-Glutamate + UDP-N-acetylmuramoyl-L-alanine → ADP + Phosphate + H+ + UDP-N-acetylmuramoyl-L-alanyl-D-glutamate  (cytosol)
   Genes: G_PA14_57370 [FQ342_16875]

96. UDP-N-acetylmuramoyl-L-alanyl-D-glutamyl-meso-2,6-diaminopimelate synthetase, EC 6.3.2.13
   ATP + Meso-2,6-Diaminoheptanedioate + UDP-N-acetylmuramoyl-L-alanyl-D-glutamate → ADP + Phosphate + H+ + UDP-N-acetylmuramoyl-L-alanyl-D-gamma-glutamyl-meso-2,6-diaminopimelate  (cytosol)
   Genes: G_PA14_57410 [FQ342_16860]

97. UDP-N-acetylglucosamine:undecaprenylphosphate N-acetylglucosamine -1-phosphate transferase, EC 2.4.1.-
   UDP-N-acetyl-D-glucosamine + Undecaprenyl phosphate → UMP + Undecaprenyl diphospho N-acetyl-glucosamine  (cytosol)
   Genes: G_PA14_23460 [FQ342_20845]

98. UTP-glucose-1-phosphate uridylyltransferase (irreversible), EC 2.7.7.64, 2.7.7.9
   H+ + D-Glucose 1-phosphate + UTP → UDPglucose + Diphosphate  (cytosol)
   Genes: G_PA14_38350 [FQ342_25540]

99. UDPglucose 6-dehydrogenase, EC 1.1.1.22
   H2O + UDPglucose + 2 NAD+ → 3 H+ + 2 NADH + UDPglucuronate  (cytosol)
   Genes: G_PA14_18300 [FQ342_27270]

100. Glutamine-fructose-6-phosphate transaminase, EC 2.6.1.16
   L-Glutamine + D-Fructose 6-phosphate → L-Glutamate + D-Glucosamine 6-phosphate  (cytosol)
   Genes: G_PA14_73170 [FQ342_11085]

101. Phosphoglucosamine mutase, EC 5.4.2.10
   D-Glucosamine 1-phosphate ⇌ D-Glucosamine 6-phosphate  (cytosol)
   Genes: G_PA14_62840 [FQ342_06685]

102. Glutamate racemase, EC 5.1.1.3
   D-Glutamate ⇌ L-Glutamate  (cytosol)
   Genes: G_PA14_61660 [FQ342_16405]

103. Mannose-1-phosphate guanylyltransferase (GDP), EC 2.7.7.22, 2.7.7.13, 5.3.1.8
   H+ + GDP + D-Mannose 1-phosphate → Phosphate + GDP-D-mannose  (cytosol)
   Genes: G_PA14_18380 [FQ342_05790]

104. Myo-inositol 1-phosphatase, EC 3.1.3.25
   H2O + 1D-myo-Inositol 1-phosphate → Phosphate + Myo-Inositol  (cytosol)
   Genes: G_PA14_14680 [FQ342_17370]

105. Undecaprenyl-diphosphatase, EC 3.6.1.27
   H2O + Undecaprenyl diphosphate → Phosphate + H+ + Undecaprenyl phosphate  (cytosol)
   Genes: G_PA14_39190 [FQ342_26950]

106. Glucose-1-phosphate thymidylyltransferase, EC 2.7.7.24
   H+ + D-Glucose 1-phosphate + DTTP → Diphosphate + DTDPglucose  (cytosol)
   Genes: G_PA14_68200 [FQ342_09400]

107. DTDPglucose 4,6-dehydratase, EC 4.2.1.46
   DTDPglucose → H2O + DTDP-4-dehydro-6-deoxy-D-glucose  (cytosol)
   Genes: G_PA14_68170 [FQ342_09395]

108. DTDP-4-dehydrorhamnose 3,5-epimerase, EC 5.1.3.13
   DTDP-4-dehydro-6-deoxy-D-glucose → DTDP-4-dehydro-6-deoxy-L-mannose  (cytosol)
   Genes: G_PA14_68210 [FQ342_09405]

109. DTDP-4-dehydrorhamnose reductase, EC 1.1.1.133
   H+ + NADPH + DTDP-4-dehydro-6-deoxy-L-mannose → NADP+ + DTDP-L-rhamnose  (cytosol)
   Genes: G_PA14_11250 [FQ342_14525]